One subsystem of Path2Models BMID000000141706, a genome-scale metabolic model of Midichloria mitochondrii (strain IricVA): 11 reactions and 16 genes.
The model assigns no subsystems; reactions are grouped by the KEGG pathway of their KEGG reaction, so a group may be only a fragment of its pathway. Arrows are two-way because the pipeline did not curate directions.

reaction | equation | compartment | EC | gene rule | PMID
2-Phospho-D-glycerate 2,3-phosphomutase | 3-phospho-D-glycerate <=> 2-phospho-D-glycerate | intracellular | 5.4.2.1, 5.4.2.4 | midi_00432 or MetaCyc_GI3H_433_MONOMER | -
ATP:L-aspartate 4-phosphotransferase | ATP + L-aspartate(1-) <=> 4-phosphonato-L-aspartic acid(2-) + ADP | intracellular | 2.7.2.4 | midi_00489 or midi_00940 or MetaCyc_GI3H_489_MONOMER or MetaCyc_GI3H_939_MONOMER | -
L-Aspartate-4-semialdehyde:NADP+ oxidoreductase (phosphorylating) | H(+) + 4-phosphonato-L-aspartic acid(2-) + NADPH <=> L-aspartate 4-semialdehyde + NADP(+) + phosphate | intracellular | 1.2.1.11 | midi_00488 or MetaCyc_GI3H_488_MONOMER | -
L-homoserine:NADP+ oxidoreductase | H(+) + L-aspartate 4-semialdehyde + NADPH <=> L-homoserine zwitterion + NADP(+) | intracellular | 1.1.1.3 | MetaCyc_GI3H_489_MONOMER | -
aminoacetone:oxygen oxidoreductase(deaminating) | NH4(+) + hydrogen peroxide + methylglyoxal <=> ammonioacetone + H2O + dioxygen | intracellular | 1.4.3.21, 1.4.3.4 | midi_01220 | -
dihydrolipoylprotein:NAD+ oxidoreductase | H(+) + NADH(2-) + lipoylprotein <=> dihydrolipoylprotein + NAD(+) | intracellular | 1.8.1.4 | midi_00078 or midi_00692 | -
S-aminomethyldihydrolipoylprotein:(6S)-tetrahydrofolate aminomethyltransferase (ammonia-forming) | NH4(+) + dihydrolipoylprotein + (6R)-5,10-methylenetetrahydrofolate <=> (6S)-5,6,7,8-tetrahydrofolate + S(8)-aminomethyldihydrolipoylprotein | intracellular | 2.1.2.10 | midi_00070 | -
5,10-Methylenetetrahydrofolate:glycine hydroxymethyltransferase | (6R)-5,10-methylenetetrahydrofolate + H2O + glycine <=> L-serine + (6S)-5,6,7,8-tetrahydrofolate | intracellular | 2.1.2.1 | midi_00070 or MetaCyc_GI3H_71_MONOMER | -
CDP-diacylglycerol:L-serine 3-phosphatidyltransferase | H(+) + CMP + 3-sn-phosphatidyl-L-serine <=> a CDP-diacylglycerol + L-serine | intracellular | 2.7.8.8 | midi_00479 or MetaCyc_GI3H_479_MONOMER | -
L-Serine:glyoxylate aminotransferase | L-serine + glyoxylate <=> glycine + 3-hydroxypyruvate | intracellular | 2.6.1.45 | midi_00070 | -
succinyl-CoA:glycine C-succinyltransferase (decarboxylating) | H(+) + glycine + succinyl-CoA(5-) <=> CoA + CO(2) + 5-aminolevulinate | intracellular | 2.3.1.37 | midi_00769 | -

Subsystem: Glycine, serine and threonine metabolism